Valine, leucine, and isoleucine metabolism in an organism or community that the file does not name
Subsystem of C_leptum (behzadk/ParaGEM), a genome-scale metabolic model of an organism or community that the file does not name. It holds 14 reactions and 12 genes.
The model file names no subsystems; reactions are grouped by the subsystem or pathway that their identifiers have in BiGG, VMH, KEGG or MetaCyc, so a group may be only a fragment of its pathway.

1. 2-aceto-2-hydroxybutanoate synthase, EC 2.2.1.6
   2-Oxobutanoate + H+ + Pyruvate => (S)-2-Aceto-2-hydroxybutanoate + CO2  (cytosol)
   Genes: (EDO59655_1 and EDO63014_1) or (EDO63014_1 and EDO63149_1) or (EDO63149_1 and EDO63150_1)

2. Ketol-acid reductoisomerase (2-Acetolactate), EC 1.1.1.86
   (S)-2-Aceto-2-hydroxybutanoate + H+ + NADPH <=> (R)-2,3-Dihydroxy-3-methylpentanoate + NADP+  (cytosol)
   Genes: EDO63148_1

3. Dihydroxy-acid dehydratase (2,3-dihydroxy-3-methylpentanoate), EC 4.2.1.9
   (R)-2,3-Dihydroxy-3-methylpentanoate => (S)-3-Methyl-2-oxopentanoate + H2O  (cytosol)
   Genes: EDO61341_1

4. Isoleucine transaminase, EC 2.6.1.42
   2-Oxoglutarate + L-Isoleucine <=> (S)-3-Methyl-2-oxopentanoate + L-Glutamate  (cytosol)
   Genes: EDO61050_1

5. Leucine transaminase, EC 2.6.1.67
   2-Oxoglutarate + L-Leucine <=> 4-Methyl-2-oxopentanoate + L-Glutamate  (cytosol)
   Genes: EDO61050_1

6. Valine transaminase, EC 2.6.1.6
   2-Oxoglutarate + L-Valine <=> 3-Methyl-2-oxobutanoate + L-Glutamate  (cytosol)
   Genes: EDO61050_1

7. 2-isopropylmalate synthase, EC 2.3.3.13
   3-Methyl-2-oxobutanoate + Acetyl-CoA + H2O => 3-Carboxy-3-hydroxy-4-methylpentanoate + CoA + H+  (cytosol)
   Genes: EDO61360_1 or EDO63012_1

8. 2-isopropylmalate hydratase, EC 4.2.1.33
   2-Isopropylmaleate + H2O <=> 3-Carboxy-3-hydroxy-4-methylpentanoate  (cytosol)
   Genes: EDO63007_1 and EDO63008_1

9. Acetolactate synthase, EC 2.2.1.6
   H+ + 2 Pyruvate => (S)-2-Acetolactate + CO2  (cytosol)
   Genes: EDO63014_1 or EDO63150_1 or (EDO59655_1 and EDO63014_1) or (EDO63014_1 and EDO63149_1)

10. Ketol-acid reductoisomerase (2,3-dihydroxy-3-methylbutanoate), EC 1.1.1.86
   (R)-2,3-Dihydroxy-3-methylbutanoate + NADP+ <=> (S)-2-Acetolactate + H+ + NADPH  (cytosol)
   Genes: EDO63148_1

11. Dihydroxy-acid dehydratase (2,3-dihydroxy-3-methylbutanoate), EC 4.2.1.9
   (R)-2,3-Dihydroxy-3-methylbutanoate => 3-Methyl-2-oxobutanoate + H2O  (cytosol)
   Genes: EDO61341_1

12. 3-isopropylmalate dehydrogenase, EC 1.1.1.85
   3-Carboxy-2-hydroxy-4-methylpentanoate + NAD+ => 3-Carboxy-4-methyl-2-oxopentanoate + H+ + NADH  (cytosol)
   Genes: EDO60096_1

13. 2-Oxo-4-methyl-3-carboxypentanoate decarboxylation, EC 1.1.1.85
   3-Carboxy-4-methyl-2-oxopentanoate + H+ => 4-Methyl-2-oxopentanoate + CO2  (cytosol)
   Genes: none (spontaneous)

14. 3-isopropylmalate dehydratase, EC 4.2.1.33
   3-Carboxy-2-hydroxy-4-methylpentanoate <=> 2-Isopropylmaleate + H2O  (cytosol)
   Genes: EDO63007_1 and EDO63008_1

Genes: EDO59655_1, EDO63014_1, EDO63149_1, EDO63150_1, EDO61341_1, EDO61050_1, EDO60096_1, EDO63007_1, EDO63008_1, EDO61360_1, EDO63012_1, EDO63148_1